Path2Models BMID000000142633: genome-scale metabolic model of Mannheimia haemolytica USDA-ARS-USMARC-185
Generated automatically from KEGG and MetaCyc with the SuBliMinaL Toolbox for the Path2Models project (PMID 24180668). The file also holds 822 placeholder transport steps without genes, one for each metabolite, which are not listed.

The model has 848 reactions, 1587 metabolites and 515 genes. Metabolites by compartment: intracellular 778, extracellular 776, biomass 33.
The model assigns no subsystems; reactions are grouped by the KEGG pathway of their KEGG reaction, so a group may be only a fragment of its pathway. Arrows are two-way because the pipeline did not curate directions.

Subsystems (reactions, genes):
- Purine metabolism: 82, 57
- Pyrimidine metabolism: 69, 49
- Fatty acid biosynthesis: 43, 18
- Pyruvate metabolism: 35, 37
- Amino sugar and nucleotide sugar metabolism: 35, 35
- Glycolysis / Gluconeogenesis: 33, 34
- Arginine and proline metabolism: 30, 20
- Phenylalanine, tyrosine and tryptophan biosynthesis: 29, 18
- Ubiquinone and other terpenoid-quinone biosynthesis: 28, 18
- Alanine, aspartate and glutamate metabolism: 27, 19
- Citrate cycle (TCA cycle): 26, 26
- Folate biosynthesis: 25, 15
- Methane metabolism: 24, 29
- Carbon fixation pathways in prokaryotes: 24, 40
- One carbon pool by folate: 24, 14
- Valine, leucine and isoleucine biosynthesis: 24, 13
- Aminoacyl-tRNA biosynthesis: 23, 25
- Pentose phosphate pathway: 22, 21
- Glycine, serine and threonine metabolism: 22, 23
- Lipopolysaccharide biosynthesis: 21, 18
- Cysteine and methionine metabolism: 20, 15
- Carbon fixation in photosynthetic organisms: 19, 15
- Fructose and mannose metabolism: 19, 25
- Starch and sucrose metabolism: 18, 19
- Biotin metabolism: 17, 15
- Reactions with no subsystem: 16, 30
- Glyoxylate and dicarboxylate metabolism: 16, 17
- Nitrogen metabolism: 16, 9
- Glycerophospholipid metabolism: 16, 14
- Vitamin B6 metabolism: 15, 7
- Propanoate metabolism: 14, 13
- Lysine biosynthesis: 14, 12
- Pantothenate and CoA biosynthesis: 14, 13
- Terpenoid backbone biosynthesis: 14, 10
- Porphyrin and chlorophyll metabolism: 14, 13
- Pentose and glucuronate interconversions: 13, 11
- Peptidoglycan biosynthesis: 13, 9
- Inositol phosphate metabolism: 12, 8
- Valine, leucine and isoleucine degradation: 11, 8
- Galactose metabolism: 11, 6
- Histidine metabolism: 10, 9
- Riboflavin metabolism: 10, 6
- Ascorbate and aldarate metabolism: 9, 10
- Thiamine metabolism: 9, 6
- Glutathione metabolism: 8, 11
- Tyrosine metabolism: 8, 5
- Glycerolipid metabolism: 8, 9
- Nicotinate and nicotinamide metabolism: 8, 7
- Butanoate metabolism: 7, 14
- Sulfur metabolism: 7, 4
- Selenocompound metabolism: 7, 8
- Biosynthesis of unsaturated fatty acids: 6, 11
- D-Glutamine and D-glutamate metabolism: 6, 5
- C5-Branched dibasic acid metabolism: 5, 9
- Phenylalanine metabolism: 5, 3
- Taurine and hypotaurine metabolism: 4, 4
- Lipoic acid metabolism: 4, 2
- Cyanoamino acid metabolism: 3, 4
- Glucosinolate biosynthesis: 3, 2
- Streptomycin biosynthesis: 3, 3
- Fatty acid degradation: 2, 3
- Lysine degradation: 2, 2
- Novobiocin biosynthesis: 2, 3
- Isoquinoline alkaloid biosynthesis: 2, 2
- Tryptophan metabolism: 2, 2
- Tropane, piperidine and pyridine alkaloid biosynthesis: 2, 2
- Phosphonate and phosphinate metabolism: 2, 2
- D-Alanine metabolism: 2, 2
- beta-Alanine metabolism: 2, 1
- Chloroalkane and chloroalkene degradation: 2, 1
- Naphthalene degradation: 2, 1
- Aminobenzoate degradation: 2, 2
- Biosynthesis of siderophore group nonribosomal peptides: 1, 1
- Benzoxazinoid biosynthesis: 1, 1
- Polyketide sugar unit biosynthesis: 1, 1
- Biosynthesis of vancomycin group antibiotics: 1, 1
- Benzoate degradation: 1, 1
- Dioxin degradation: 1, 1
- Xylene degradation: 1, 1
- Tetracycline biosynthesis: 1, 4
- Aflatoxin biosynthesis: 1, 4
- Fatty acid elongation: 1, 3
- Zeatin biosynthesis: 1, 1
- Biosynthesis of ansamycins: 1, 1
- Caprolactam degradation: 1, 1
- Toluene degradation: 1, 1

Biomass reaction BIOMASS_REACTION: glycine + L-tyrosine zwitterion + L-aspartate(1-) + L-lysinium(1+) + L-threonine zwitterion + L-isoleucine zwitterion + L-leucine zwitterion + L-valine zwitterion + L-argininium(1+) + L-asparagine zwitterion + glutamate(1-) + L-glutamine zwitterion + L-proline + L-histidine zwitterion + L-alanine zwitterion + L-serine + L-cysteine zwitterion + L-methionine zwitterion + L-phenylalanine + L-tryptophan zwitterion + AMP + GMP(3-) + CMP + UMP(2-) + dAMP + dGMP(2-) + dCMP(2-) + dTMP + glycogen + ATP => ADP + phosphate + biomass